Pathway: Streptomycin biosynthesis - Halomonas sp. GFAJ-1
KEGG pathway hag00521
Organism: Halomonas sp. GFAJ-1 (Prokaryotes > Bacteria > other Gammaproteobacteria > Halomonas)
Projected from a reference pathway through KEGG orthologs, so not all of it need apply to this organism.
Class: Metabolism > Biosynthesis of other secondary metabolites

[Reactions]
dTDP-4-dehydro-beta-L-rhamnose => dTDP-L-rhamnose. dTDP-L-rhamnose + NADP+ <=> dTDP-4-dehydro-beta-L-rhamnose + NADPH + H+ (R02777, EC 1.1.1.133). Catalysed by dTDP-4-dehydrorhamnose reductase: BB497_03160.
D-Glucose 1-phosphate <=> D-Glucose 6-phosphate (R08639, EC 5.4.2.2). Catalysed by phosphoglucomutase: BB497_09650; phosphomannomutase / phosphoglucomutase: BB497_01225.
1D-myo-Inositol 3-phosphate => myo-Inositol. 1D-myo-Inositol 3-phosphate + H2O <=> myo-Inositol + Orthophosphate (R01187, EC 3.1.3.25). Catalysed by myo-inositol-1(or 4)-monophosphatase: BB497_00590, BB497_12125.
D-Glucose => D-Glucose 6-phosphate. ATP + D-Glucose <=> ADP + D-Glucose 6-phosphate (R00299, EC 2.7.1.2). Catalysed by glucokinase: BB497_14245.
